# Glycerol Metabolism (SMP0438457)

Organism: Bacteroides xylanisolvens XB1A
Category: Metabolite Pathway / Metabolic
Propagated by homology from SMP0000931

## Description
Glycerol metabolism starts with glycerol is introduced into the cytoplasm through a glycerol channel GlpF Glycerol is then phosphorylated through an ATP mediated glycerol kinase resulting in a Glycerol 3-phosphate. This compound can also be obtained through a glycerophosphodiester reacting with water through a glycerophosphoryl diester phosphodiesterase or it can also be introduced into the cytoplasm through a glycerol-3-phosphate:phosphate antiporter. Glycerol 3-phosphate is then metabolized into a dihydroxyacetone phosphate in both aerobic or anaerobic conditions. In anaerobic conditions the metabolism is done through the reaction of glycerol 3-phosphate with a menaquinone mediated by a glycerol-3-phosphate dehydrogenase protein complex. In aerobic conditions, the metabolism is done through the reaction of glycerol 3-phosphate with ubiquinone mediated by a glycerol-3-phosphate dehydrogenase [NAD(P]+]. Dihydroxyacetone phosphate is then introduced into the fructose metabolism by turning a dihydroxyacetone into an isomer through a triosephosphate isomerase resulting in a D-glyceraldehyde 3-phosphate which in turn reacts with a phosphate through a NAD dependent Glyceraldehyde 3-phosphate dehydrogenase resulting in a glyceric acid 1,3-biphosphate. This compound is desphosphorylated by a phosphoglycerate kinase resulting in a 3-phosphoglyceric acid.This compound in turn can either react with a 2,3-bisphosphoglycerate-independent phosphoglycerate mutase or a 2,3-bisphosphoglycerate-independent phosphoglycerate mutase resulting in a 2-phospho-D-glyceric acid. This compound interacts with an enolase resulting in a phosphoenolpyruvic acid and water. Phosphoenolpyruvic acid can react either through a AMP driven phosphoenoylpyruvate synthase or a ADP driven pyruvate kinase protein complex resulting in a pyruvic acid. Pyruvic acid reacts with CoA through a NAD driven pyruvate dehydrogenase complex resulting in a carbon dioxide and a Acetyl-CoA which gets incorporated into the TCA cycle pathway.